One subsystem of Path2Models BMID000000141413, a genome-scale metabolic model of Francisella tularensis subsp. tularensis TI0902: 1 reaction and 4 genes.
The model assigns no subsystems; reactions are grouped by the KEGG pathway of their KEGG reaction, so a group may be only a fragment of its pathway. Arrows are two-way because the pipeline did not curate directions.

- H(+) + malonyl-CoA(5-) + ADP + phosphate <-> acetyl-CoA(4-) + ATP + bicarbonate in the intracellular. Acetyl-CoA:carbon-dioxide ligase (ADP-forming) (EC 6.4.1.2), encoded by FTV_0345 or FTV_0439 or FTV_0440 or FTV_1429.

Genes: FTV_0345, FTV_0439, FTV_0440, FTV_1429

Subsystem: Tetracycline biosynthesis